Purine synthesis in Lachnoclostridium nov ERR2221159
Subsystem of AGORA2 Lachnoclostridium nov ERR2221159, a genome-scale metabolic model of Lachnoclostridium nov ERR2221159, version 2.01. It holds 11 reactions and 10 genes.
Reactions are grouped by the subsystem they have in other AGORA2 strains.

1. adenylsuccinate lyase, EC 4.3.2.2
   N6-(1,2-Dicarboxyethyl)-AMP ⇌ AMP + Fumarate  (cytoplasm)
   Genes: ERR2221159.contigs.RAST.CDS.2214

2. adenylosuccinate lyase, EC 4.3.2.2
   (S)-2-[5-Amino-1-(5-phospho-D-ribosyl)imidazole-4-carboxamido]succinate ⇌ 5-Amino-1-(5-Phospho-D-ribosyl)imidazole-4-carboxamide + Fumarate  (cytoplasm)
   Genes: ERR2221159.contigs.RAST.CDS.2214

3. Phosphoribosylaminoimidazolecarboxamide Formyltransferase, EC 2.1.2.3
   10-Formyltetrahydrofolate + 5-Amino-1-(5-Phospho-D-ribosyl)imidazole-4-carboxamide ⇌ 5-Formamido-1-(5-phospho-D-ribosyl)imidazole-4-carboxamide + 5,6,7,8-Tetrahydrofolate  (cytoplasm)
   Genes: ERR2221159.contigs.RAST.CDS.2800 and ERR2221159.contigs.RAST.CDS.2800

4. IMP Cyclohydrolase, EC 2.1.2.3, 3.5.4.10
   H2O + IMP ⇌ 5-Formamido-1-(5-phospho-D-ribosyl)imidazole-4-carboxamide  (cytoplasm)
   Genes: ERR2221159.contigs.RAST.CDS.2800 and ERR2221159.contigs.RAST.CDS.2800

5. Glutamine Phosphoribosyldiphosphate Amidotransferase, EC 2.4.2.14
   L-glutamine + H2O + 5-Phospho-alpha-D-ribose 1-diphosphate → L-glutamate + Diphosphate + 5-Phospho-beta-D-ribosylamine  (cytoplasm)
   Genes: ERR2221159.contigs.RAST.CDS.1949 or ERR2221159.contigs.RAST.CDS.2215

6. phosphoribosylglycinamide synthetase, EC 6.3.4.13
   ATP + Glycine + 5-Phospho-beta-D-ribosylamine → ADP + N1-(5-Phospho-D-ribosyl)glycinamide + H+ + phosphate  (cytoplasm)
   Genes: ERR2221159.contigs.RAST.CDS.4243

7. phosphoribosylglycinamide formyltransferase, irreversible, EC 2.1.2.2
   10-Formyltetrahydrofolate + N1-(5-Phospho-D-ribosyl)glycinamide → N2-Formyl-N1-(5-phospho-D-ribosyl)glycinamide + H+ + 5,6,7,8-Tetrahydrofolate  (cytoplasm)
   Genes: ERR2221159.contigs.RAST.CDS.4242

8. Phosphoribosylformylglycinamidine Synthase, EC 6.3.5.3
   ATP + N2-Formyl-N1-(5-phospho-D-ribosyl)glycinamide + L-glutamine + H2O → ADP + 2-(Formamido)-N1-(5-phospho-D-ribosyl)acetamidine + L-glutamate + H+ + phosphate  (cytoplasm)
   Genes: ERR2221159.contigs.RAST.CDS.679 and unknown gene and ERR2221159.contigs.RAST.CDS.679

9. phosphoribosylaminoimidazole synthase, EC 6.3.3.1
   ATP + 2-(Formamido)-N1-(5-phospho-D-ribosyl)acetamidine → ADP + 5-amino-1-(5-phospho-D-ribosyl)imidazole + 2 H+ + phosphate  (cytoplasm)
   Genes: ERR2221159.contigs.RAST.CDS.4241

10. Phosphoribosylaminoimidazole carboxylase, EC 4.1.1.21
   5-amino-1-(5-phospho-D-ribosyl)imidazole + ATP + Bicarbonate → 5-amino-1-(5-phospho-D-ribosyl)imidazole-4-carboxylate + ADP + H+ + phosphate  (cytoplasm)
   Genes: unknown gene and ERR2221159.contigs.RAST.CDS.4240

11. phosphoribosylaminoimidazolesuccinocarboxamide synthase, EC 6.3.2.6
   5-amino-1-(5-phospho-D-ribosyl)imidazole-4-carboxylate + L-aspartate + ATP → (S)-2-[5-Amino-1-(5-phospho-D-ribosyl)imidazole-4-carboxamido]succinate + ADP + H+ + phosphate  (cytoplasm)
   Genes: ERR2221159.contigs.RAST.CDS.2216